A KEGG organism pathway
Organism: Altererythrobacter sp. B11 (Prokaryotes > Bacteria > Alphaproteobacteria > Altererythrobacter) (part 1 of 3)
The steps and any description are KEGG's general ones. This genome's genes are matched to them by orthology.

Reaction sequence 1:
(1) Pyruvate <=> (S)-2-Acetolactate. (S)-2-Acetolactate + CO2 <=> 2 Pyruvate (R00226, EC 2.2.1.6). Catalysed by acetolactate synthase I/II/III large subunit: AEB_P0919, AEB_P1859, AEB_P2537, AEB_P2741; acetolactate synthase I/III small subunit: AEB_P1858.
(2) (S)-2-Acetolactate <=> 3-Hydroxy-3-methyl-2-oxobutanoic acid (R05071, EC 1.1.1.86). Catalysed by ketol-acid reductoisomerase: AEB_P1857.
(3) 3-Hydroxy-3-methyl-2-oxobutanoic acid <=> (R)-2,3-Dihydroxy-3-methylbutanoate. (R)-2,3-Dihydroxy-3-methylbutanoate + NADP+ <=> 3-Hydroxy-3-methyl-2-oxobutanoic acid + NADPH + H+ (R04440, EC 1.1.1.86). Catalysed by ketol-acid reductoisomerase: AEB_P1857.
* Alternative to steps 2-3: (S)-2-Acetolactate => (R)-2,3-Dihydroxy-3-methylbutanoate. (R)-2,3-Dihydroxy-3-methylbutanoate + NADP+ <=> (S)-2-Acetolactate + NADPH + H+ (R04439, EC 1.1.1.86). Catalysed by ketol-acid reductoisomerase: AEB_P1857.
(4) (R)-2,3-Dihydroxy-3-methylbutanoate <=> 3-Methyl-2-oxobutanoic acid. (R)-2,3-Dihydroxy-3-methylbutanoate <=> 3-Methyl-2-oxobutanoic acid + H2O (R04441, EC 4.2.1.9). Catalysed by dihydroxy-acid dehydratase: AEB_P0277, AEB_P2093, AEB_P2554.
(5) 3-Methyl-2-oxobutanoic acid <=> L-Valine. L-Valine + 2-Oxoglutarate <=> 3-Methyl-2-oxobutanoic acid + L-Glutamate (R01214, EC 2.6.1.42). Catalysed by branched-chain amino acid aminotransferase: AEB_P1505.
(6) New starting compound: 2-Oxobutanoate <=> (S)-2-Aceto-2-hydroxybutanoate. Pyruvate + 2-Oxobutanoate <=> (S)-2-Aceto-2-hydroxybutanoate + CO2 (R08648, EC 2.2.1.6). Catalysed by acetolactate synthase I/II/III large subunit: AEB_P0919, AEB_P1859, AEB_P2537, AEB_P2741; acetolactate synthase I/III small subunit: AEB_P1858.
(7) (S)-2-Aceto-2-hydroxybutanoate <=> (R)-3-Hydroxy-3-methyl-2-oxopentanoate (R05069, EC 1.1.1.86). Catalysed by ketol-acid reductoisomerase: AEB_P1857.
(8) (R)-3-Hydroxy-3-methyl-2-oxopentanoate <=> (R)-2,3-Dihydroxy-3-methylpentanoate. (R)-2,3-Dihydroxy-3-methylpentanoate + NADP+ <=> (R)-3-Hydroxy-3-methyl-2-oxopentanoate + NADPH + H+ (R05068, EC 1.1.1.86). Catalysed by ketol-acid reductoisomerase: AEB_P1857.
(9) (R)-2,3-Dihydroxy-3-methylpentanoate <=> (S)-3-Methyl-2-oxopentanoic acid. (R)-2,3-Dihydroxy-3-methylpentanoate <=> (S)-3-Methyl-2-oxopentanoic acid + H2O (R05070, EC 4.2.1.9). Catalysed by dihydroxy-acid dehydratase: AEB_P0277, AEB_P2093, AEB_P2554.
(10) (S)-3-Methyl-2-oxopentanoic acid <=> L-Isoleucine. L-Isoleucine + 2-Oxoglutarate <=> (S)-3-Methyl-2-oxopentanoic acid + L-Glutamate (R02199, EC 2.6.1.42). Catalysed by branched-chain amino acid aminotransferase: AEB_P1505.

Reaction sequence 2:
(1) Phosphoenolpyruvate + D-Erythrose 4-phosphate <=> 2-Dehydro-3-deoxy-D-arabino-heptonate 7-phosphate. Phosphoenolpyruvate + D-Erythrose 4-phosphate + H2O <=> 2-Dehydro-3-deoxy-D-arabino-heptonate 7-phosphate + Orthophosphate (R01826, EC 2.5.1.54). Catalysed by 3-deoxy-7-phosphoheptulonate synthase: AEB_P1473.
(2) 2-Dehydro-3-deoxy-D-arabino-heptonate 7-phosphate <=> 3-Dehydroquinate. 2-Dehydro-3-deoxy-D-arabino-heptonate 7-phosphate <=> 3-Dehydroquinate + Orthophosphate (R03083, EC 4.2.3.4). Catalysed by 3-dehydroquinate synthase: AEB_P1988.
(3) 3-Dehydroquinate <=> 3-Dehydroshikimate. 3-Dehydroquinate <=> 3-Dehydroshikimate + H2O (R03084, EC 4.2.1.10). Catalysed by 3-dehydroquinate dehydratase II: AEB_P2805.
(4) 3-Dehydroshikimate <=> Shikimate. Shikimate + NADP+ <=> 3-Dehydroshikimate + NADPH + H+ (R02413, EC 1.1.1.25). Catalysed by shikimate dehydrogenase: AEB_P0591.
(5) Shikimate <=> Shikimate 3-phosphate. ATP + Shikimate <=> ADP + Shikimate 3-phosphate (R02412, EC 2.7.1.71). Catalysed by shikimate kinase: AEB_P1989.
(6) Shikimate 3-phosphate <=> 5-O-(1-Carboxyvinyl)-3-phosphoshikimate. Phosphoenolpyruvate + Shikimate 3-phosphate <=> Orthophosphate + 5-O-(1-Carboxyvinyl)-3-phosphoshikimate (R03460, EC 2.5.1.19). Catalysed by 3-phosphoshikimate 1-carboxyvinyltransferase: AEB_P1553.
(7) 5-O-(1-Carboxyvinyl)-3-phosphoshikimate <=> Chorismate. 5-O-(1-Carboxyvinyl)-3-phosphoshikimate <=> Chorismate + Orthophosphate (R01714, EC 4.2.3.5). Catalysed by chorismate synthase: AEB_P3570.

Reaction sequence 3:
(1) Chorismate <=> Anthranilate. Chorismate + Ammonia <=> Anthranilate + Pyruvate + H2O (R00985, EC 4.1.3.27). Catalysed by anthranilate synthase component I: AEB_P2172; anthranilate synthase component II: AEB_P2171. Alternatively: Chorismate + L-Glutamine <=> Anthranilate + Pyruvate + L-Glutamate (R00986, EC 4.1.3.27). Catalysed by anthranilate synthase component I: AEB_P2172; anthranilate synthase component II: AEB_P2171.
(2) Anthranilate <=> N-(5-Phospho-D-ribosyl)anthranilate. N-(5-Phospho-D-ribosyl)anthranilate + Diphosphate <=> Anthranilate + 5-Phospho-alpha-D-ribose 1-diphosphate (R01073, EC 2.4.2.18). Catalysed by anthranilate phosphoribosyltransferase: AEB_P2170.
(3) N-(5-Phospho-D-ribosyl)anthranilate <=> 1-(2-Carboxyphenylamino)-1-deoxy-D-ribulose 5-phosphate (R03509, EC 5.3.1.24). Catalysed by phosphoribosylanthranilate isomerase: AEB_P1530.
(4) 1-(2-Carboxyphenylamino)-1-deoxy-D-ribulose 5-phosphate <=> Indoleglycerol phosphate. 1-(2-Carboxyphenylamino)-1-deoxy-D-ribulose 5-phosphate <=> Indoleglycerol phosphate + CO2 + H2O (R03508, EC 4.1.1.48). Catalysed by indole-3-glycerol phosphate synthase: AEB_P2169.
(5) Indoleglycerol phosphate <=> L-Tryptophan. L-Serine + Indoleglycerol phosphate <=> L-Tryptophan + D-Glyceraldehyde 3-phosphate + H2O (R02722, EC 4.2.1.20). Catalysed by tryptophan synthase alpha chain: AEB_P1527; tryptophan synthase beta chain: AEB_P1529.

Reaction sequence 4:
(1) L-Aspartate <=> 4-Phospho-L-aspartate. ATP + L-Aspartate <=> ADP + 4-Phospho-L-aspartate (R00480, EC 2.7.2.4). Catalysed by aspartate kinase: AEB_P0217, AEB_P3388.
(2) 4-Phospho-L-aspartate <=> L-Aspartate 4-semialdehyde. L-Aspartate 4-semialdehyde + Orthophosphate + NADP+ <=> 4-Phospho-L-aspartate + NADPH + H+ (R02291, EC 1.2.1.11). Catalysed by aspartate-semialdehyde dehydrogenase: AEB_P1563.
(3) L-Aspartate 4-semialdehyde <=> L-Homoserine. L-Homoserine + NAD+ <=> L-Aspartate 4-semialdehyde + NADH + H+ (R01773, EC 1.1.1.3). Catalysed by homoserine dehydrogenase: AEB_P0694. Alternatively: L-Homoserine + NADP+ <=> L-Aspartate 4-semialdehyde + NADPH + H+ (R01775, EC 1.1.1.3). Catalysed by homoserine dehydrogenase: AEB_P0694.
(4) L-Homoserine <=> O-Phospho-L-homoserine. ATP + L-Homoserine <=> ADP + O-Phospho-L-homoserine (R01771, EC 2.7.1.39). Catalysed by homoserine kinase type II: AEB_P3295.
(5) O-Phospho-L-homoserine <=> L-Threonine. O-Phospho-L-homoserine + H2O <=> L-Threonine + Orthophosphate (R01466, EC 4.2.3.1). Catalysed by threonine synthase: AEB_P1407.

Reaction sequence 5 (genes listed for only part of it):
(1) Geranylgeranyl diphosphate <=> Prephytoene diphosphate. 2 Geranylgeranyl diphosphate <=> Diphosphate + Prephytoene diphosphate (R02065, EC 2.5.1.32). Catalysed by 15-cis-phytoene synthase: AEB_P3493.
(2) Prephytoene diphosphate <=> 15-cis-Phytoene. Prephytoene diphosphate <=> Diphosphate + 15-cis-Phytoene (R04218, EC 2.5.1.32). Catalysed by 15-cis-phytoene synthase: AEB_P3493.
(3) 15-cis-Phytoene <=> 15,9'-dicis-Phytofluene. Reaction R09653. No gene is listed for this step.
(4) 15,9'-dicis-Phytofluene <=> 9,15,9'-tricis-zeta-Carotene. Reaction R09654. No gene is listed for this step.
(5) 9,15,9'-tricis-zeta-Carotene <=> 9,9'-dicis-zeta-Carotene. Reaction R09655. No gene is listed for this step.
(6) 9,9'-dicis-zeta-Carotene <=> 7,9,9'-tricis-Neurosporene. Reaction R09656. No gene is listed for this step.
(7) 7,9,9'-tricis-Neurosporene <=> 7,9,7',9'-tetracis-Lycopene. Reaction R09658. No gene is listed for this step.
(8) 7,9,7',9'-tetracis-Lycopene <=> Lycopene. Reaction R07512. No gene is listed for this step.
(9) From the product of step 2: 15-cis-Phytoene <=> all-trans-Phytofluene. 15-cis-Phytoene + Acceptor <=> all-trans-Phytofluene + Reduced acceptor (R09692, EC 1.3.99.28, 1.3.99.29, 1.3.99.31). Catalysed by phytoene desaturase: AEB_P3491.
(10) all-trans-Phytofluene <=> all-trans-zeta-Carotene. all-trans-Phytofluene + Acceptor <=> all-trans-zeta-Carotene + Reduced acceptor (R04787, EC 1.3.99.28, 1.3.99.29, 1.3.99.31). Catalysed by phytoene desaturase: AEB_P3491.
(11) all-trans-zeta-Carotene <=> all-trans-Neurosporene. all-trans-zeta-Carotene + Reduced acceptor + Oxygen <=> all-trans-Neurosporene + 2 H2O + Acceptor (R04798, EC 1.3.99.26, 1.3.99.28, 1.3.99.31). Catalysed by phytoene desaturase: AEB_P3491.
(12) all-trans-Neurosporene <=> Lycopene. all-trans-Neurosporene + Reduced acceptor + Oxygen <=> Lycopene + Acceptor + 2 H2O (R04800, EC 1.3.99.26, 1.3.99.31). Catalysed by phytoene desaturase: AEB_P3491.

Reaction sequence 6:
(1) 3-Methyl-2-oxobutanoic acid + Acetyl-CoA <=> alpha-Isopropylmalate. alpha-Isopropylmalate + CoA <=> Acetyl-CoA + 3-Methyl-2-oxobutanoic acid + H2O (R01213, EC 2.3.3.13). Catalysed by 2-isopropylmalate synthase: AEB_P1855.
(2) alpha-Isopropylmalate <=> (2R,3S)-3-Isopropylmalate. alpha-Isopropylmalate <=> 2-Isopropylmaleate + H2O (R03968, EC 4.2.1.33). Catalysed by 3-isopropylmalate/(R)-2-methylmalate dehydratase large subunit: AEB_P3200; 3-isopropylmalate/(R)-2-methylmalate dehydratase small subunit: AEB_P3203. Then: (2R,3S)-3-Isopropylmalate <=> 2-Isopropylmaleate + H2O (R04001, EC 4.2.1.33). Catalysed by 3-isopropylmalate/(R)-2-methylmalate dehydratase large subunit: AEB_P3200; 3-isopropylmalate/(R)-2-methylmalate dehydratase small subunit: AEB_P3203.
(3) (2R,3S)-3-Isopropylmalate => 4-Methyl-2-oxopentanoate. (2R,3S)-3-Isopropylmalate + NAD+ <=> (2S)-2-Isopropyl-3-oxosuccinate + NADH + H+ (R04426, EC 1.1.1.85). Catalysed by 3-isopropylmalate dehydrogenase: AEB_P1514. Then: 4-Methyl-2-oxopentanoate + CO2 <=> (2S)-2-Isopropyl-3-oxosuccinate (R01652). Non-enzymatic.

Reaction sequence 7:
(1) D-Glucose 1-phosphate <=> dTDP-glucose. dTTP + D-Glucose 1-phosphate <=> Diphosphate + dTDP-glucose (R02328, EC 2.7.7.24). Catalysed by glucose-1-phosphate thymidylyltransferase: AEB_P0464.
(2) dTDP-glucose <=> dTDP-4-oxo-6-deoxy-D-glucose. dTDP-glucose <=> dTDP-4-oxo-6-deoxy-D-glucose + H2O (R06513, EC 4.2.1.46). Catalysed by dTDP-glucose 4,6-dehydratase: AEB_P0462.
(3) dTDP-4-oxo-6-deoxy-D-glucose <=> dTDP-4-dehydro-beta-L-rhamnose (R06514, EC 5.1.3.13). Catalysed by dTDP-4-dehydrorhamnose 3,5-epimerase: AEB_P0461.
(4) dTDP-4-dehydro-beta-L-rhamnose <=> dTDP-L-rhamnose. dTDP-L-rhamnose + NADP+ <=> dTDP-4-dehydro-beta-L-rhamnose + NADPH + H+ (R02777, EC 1.1.1.133). Catalysed by dTDP-4-dehydrorhamnose reductase: AEB_P0463.

Reaction sequence 8:
(1) Lycopene <=> gamma-Carotene (R05341, EC 5.5.1.19). Catalysed by lycopene beta-cyclase: AEB_P3490.
(2) gamma-Carotene <=> beta-Carotene (R03824, EC 5.5.1.19). Catalysed by lycopene beta-cyclase: AEB_P3490.
(3) beta-Carotene <=> beta-Cryptoxanthin. beta-Carotene + 2 Reduced ferredoxin + H+ + Oxygen <=> beta-Cryptoxanthin + 2 Oxidized ferredoxin + H2O (R07558, EC 1.14.15.24). Catalysed by beta-carotene 3-hydroxylase: AEB_P3199.
(4) beta-Cryptoxanthin <=> Zeaxanthin. beta-Cryptoxanthin + 2 Reduced ferredoxin + H+ + Oxygen <=> Zeaxanthin + 2 Oxidized ferredoxin + H2O (R07559, EC 1.14.15.24). Catalysed by beta-carotene 3-hydroxylase: AEB_P3199.

Reaction sequence 9:
(1) Chorismate <=> Prephenate (R01715, EC 5.4.99.5). Catalysed by chorismate mutase: AEB_P2791.
(2) Prephenate <=> Phenylpyruvate. Prephenate <=> Phenylpyruvate + H2O + CO2 (R01373, EC 4.2.1.51). Catalysed by prephenate dehydratase: AEB_P3546.
(3) Phenylpyruvate <=> L-Phenylalanine. L-Phenylalanine + 2-Oxoglutarate <=> Phenylpyruvate + L-Glutamate (R00694, EC 2.6.1.1, 2.6.1.57, 2.6.1.9). Catalysed by aspartate aminotransferase: AEB_P0316; histidinol-phosphate aminotransferase: AEB_P0951; aromatic-amino-acid transaminase: AEB_P1124.

Reaction sequence 10:
(1) Chorismate <=> Prephenate. Reaction R01715 (AEB_P2791), as in step 1 of reaction sequence 9.
(2) Prephenate <=> L-Arogenate. Oxaloacetate + L-Arogenate <=> L-Aspartate + Prephenate (R01731, EC 2.6.1.57). Catalysed by aromatic-amino-acid transaminase: AEB_P1124.
(3) L-Arogenate <=> L-Tyrosine. L-Arogenate + NAD+ <=> L-Tyrosine + CO2 + NADH + H+ (R00732, EC 1.3.1.43). Catalysed by cyclohexadieny/prephenate dehydrogenase: AEB_P0950.

Reaction sequence 11:
(1) L-Serine <=> O-Acetyl-L-serine. L-Serine + Acetyl-CoA <=> O-Acetyl-L-serine + CoA (R00586, EC 2.3.1.30). Catalysed by serine O-acetyltransferase: AEB_P0094, AEB_P1713.
(2) O-Acetyl-L-serine + Hydrogen sulfide <=> L-Cysteine. O-Acetyl-L-serine + Hydrogen sulfide <=> L-Cysteine + Acetate (R00897, EC 2.5.1.47). Catalysed by cysteine synthase: AEB_P2217, AEB_P3263.

Reaction sequence 12 (genes listed for only part of it):
(1) 5-Phospho-alpha-D-ribose 1-diphosphate <=> 1-(5-Phospho-D-ribosyl)-ATP. 1-(5-Phospho-D-ribosyl)-ATP + Diphosphate <=> ATP + 5-Phospho-alpha-D-ribose 1-diphosphate (R01071, EC 2.4.2.17). Catalysed by ATP phosphoribosyltransferase: AEB_P2918; ATP phosphoribosyltransferase regulatory subunit: AEB_P1382.
(2) 1-(5-Phospho-D-ribosyl)-ATP <=> Phosphoribosyl-AMP. 1-(5-Phospho-D-ribosyl)-ATP + H2O <=> Phosphoribosyl-AMP + Diphosphate (R04035, EC 3.6.1.31). Catalysed by phosphoribosyl-ATP pyrophosphohydrolase: AEB_P3455.
(3) Phosphoribosyl-AMP <=> 5-(5-Phospho-D-ribosylaminoformimino)-1-(5-phosphoribosyl)-imidazole-4-carboxamide. Reaction R04037. No gene is listed for this step.
(4) 5-(5-Phospho-D-ribosylaminoformimino)-1-(5-phosphoribosyl)-imidazole-4-carboxamide <=> N-(5'-Phospho-D-1'-ribulosylformimino)-5-amino-1-(5''-phospho-D-ribosyl)-4-imidazolecarboxamide (R04640, EC 5.3.1.16). Catalysed by phosphoribosylformimino-5-aminoimidazole carboxamide ribotide isomerase: AEB_P3458.
(5) N-(5'-Phospho-D-1'-ribulosylformimino)-5-amino-1-(5''-phospho-D-ribosyl)-4-imidazolecarboxamide <=> D-erythro-1-(Imidazol-4-yl)glycerol 3-phosphate. N-(5'-Phospho-D-1'-ribulosylformimino)-5-amino-1-(5''-phospho-D-ribosyl)-4-imidazolecarboxamide + L-Glutamine <=> D-erythro-1-(Imidazol-4-yl)glycerol 3-phosphate + 1-(5'-Phosphoribosyl)-5-amino-4-imidazolecarboxamide + L-Glutamate (R04558, EC 4.3.2.10). Catalysed by imidazole glycerol-phosphate synthase subunit HisF: AEB_P3456; imidazole glycerol-phosphate synthase subunit HisH: AEB_P3459.
(6) D-erythro-1-(Imidazol-4-yl)glycerol 3-phosphate <=> 3-(Imidazol-4-yl)-2-oxopropyl phosphate. D-erythro-1-(Imidazol-4-yl)glycerol 3-phosphate <=> 3-(Imidazol-4-yl)-2-oxopropyl phosphate + H2O (R03457, EC 4.2.1.19). Catalysed by imidazoleglycerol-phosphate dehydratase: AEB_P3460.
(7) 3-(Imidazol-4-yl)-2-oxopropyl phosphate <=> L-Histidinol phosphate. L-Histidinol phosphate + 2-Oxoglutarate <=> 3-(Imidazol-4-yl)-2-oxopropyl phosphate + L-Glutamate (R03243, EC 2.6.1.9). Catalysed by histidinol-phosphate aminotransferase: AEB_P0951.
(8) L-Histidinol phosphate <=> L-Histidinol. L-Histidinol phosphate + H2O <=> L-Histidinol + Orthophosphate (R03013, EC 3.1.3.15). Catalysed by histidinol-phosphatase: AEB_P0699.
(9) L-Histidinol <=> L-Histidinal. L-Histidinol + NAD+ <=> L-Histidinal + NADH + H+ (R03012, EC 1.1.1.23). Catalysed by histidinol dehydrogenase: AEB_P2919.
(10) L-Histidinal <=> L-Histidine. L-Histidinal + H2O + NAD+ <=> L-Histidine + NADH + H+ (R01163, EC 1.1.1.23). Catalysed by histidinol dehydrogenase: AEB_P2919.

Reaction sequence 13 (genes listed for only part of it):
(1) L-Glutamate <=> L-Glutamyl-tRNA(Glu). tRNA(Glu) + L-Glutamate + ATP <=> L-Glutamyl-tRNA(Glu) + Diphosphate + AMP (R05578, EC 6.1.1.17). Catalysed by glutamyl-tRNA synthetase: AEB_P0914, AEB_P2162.
(2) L-Glutamyl-tRNA(Glu) <=> (S)-4-Amino-5-oxopentanoate. Reaction R04109. No gene is listed for this step.
(3) (S)-4-Amino-5-oxopentanoate <=> 5-Aminolevulinate. 5-Aminolevulinate <=> (S)-4-Amino-5-oxopentanoate (R02272, EC 5.4.3.8). Catalysed by glutamate-1-semialdehyde 2,1-aminomutase: AEB_P3315.
(4) 5-Aminolevulinate <=> Porphobilinogen. 2 5-Aminolevulinate <=> Porphobilinogen + 2 H2O (R00036, EC 4.2.1.24). Catalysed by porphobilinogen synthase: AEB_P0564.
(5) Porphobilinogen <=> Hydroxymethylbilane. 4 Porphobilinogen + H2O <=> Hydroxymethylbilane + 4 Ammonia (R00084, EC 2.5.1.61). Catalysed by hydroxymethylbilane synthase: AEB_P1365.
(6) Hydroxymethylbilane <=> Uroporphyrinogen III. Hydroxymethylbilane <=> Uroporphyrinogen III + H2O (R03165, EC 4.2.1.75). Catalysed by uroporphyrinogen-III synthase: AEB_P1366.
(7) Uroporphyrinogen III <=> Coproporphyrinogen III. Uroporphyrinogen III <=> Coproporphyrinogen III + 4 CO2 (R03197, EC 4.1.1.37). Catalysed by uroporphyrinogen decarboxylase: AEB_P0587.
(8) Coproporphyrinogen III <=> Protoporphyrinogen IX. Coproporphyrinogen III + Oxygen <=> Protoporphyrinogen IX + 2 CO2 + 2 H2O (R03220, EC 1.3.3.3). Catalysed by coproporphyrinogen III oxidase: AEB_P3439. Alternatively: Coproporphyrinogen III + 2 S-Adenosyl-L-methionine <=> Protoporphyrinogen IX + 2 CO2 + 2 L-Methionine + 2 5'-Deoxyadenosine (R06895, EC 1.3.98.3). Catalysed by oxygen-independent coproporphyrinogen III oxidase: AEB_P2994.
(9) Protoporphyrinogen IX => Protoporphyrin. Protoporphyrinogen IX + 3 Acceptor <=> Protoporphyrin + 3 Reduced acceptor (R12605, EC 1.3.99.-). Catalysed by protoporphyrinogen IX oxidase: AEB_P0586.
(10) Protoporphyrin <=> Heme. Protoporphyrin + Fe2+ <=> Heme + 2 H+ (R00310, EC 4.98.1.1). Catalysed by protoporphyrin/coproporphyrin ferrochelatase: AEB_P1051.

Reaction sequence 14 (genes listed for only part of it):
(1) GTP <=> 2,5-Diamino-6-(5-phospho-D-ribosylamino)pyrimidin-4(3H)-one. GTP + 4 H2O <=> Formate + 2,5-Diamino-6-(5-phospho-D-ribosylamino)pyrimidin-4(3H)-one + 2 Orthophosphate (R00425, EC 3.5.4.25). Catalysed by 3,4-dihydroxy 2-butanone 4-phosphate synthase / GTP cyclohydrolase II: AEB_P1108.
(2) 2,5-Diamino-6-(5-phospho-D-ribosylamino)pyrimidin-4(3H)-one <=> 5-Amino-6-(5'-phosphoribosylamino)uracil. 2,5-Diamino-6-(5-phospho-D-ribosylamino)pyrimidin-4(3H)-one + H2O <=> 5-Amino-6-(5'-phosphoribosylamino)uracil + Ammonia (R03459, EC 3.5.4.26). Catalysed by diaminohydroxyphosphoribosylaminopyrimidine deaminase / 5-amino-6-(5-phosphoribosylamino)uracil reductase: AEB_P1106.
(3) 5-Amino-6-(5'-phosphoribosylamino)uracil <=> 5-Amino-6-(5'-phospho-D-ribitylamino)uracil. 5-Amino-6-(5'-phospho-D-ribitylamino)uracil + NADP+ <=> 5-Amino-6-(5'-phosphoribosylamino)uracil + NADPH + H+ (R03458, EC 1.1.1.193). Catalysed by diaminohydroxyphosphoribosylaminopyrimidine deaminase / 5-amino-6-(5-phosphoribosylamino)uracil reductase: AEB_P1106.
(4) 5-Amino-6-(5'-phospho-D-ribitylamino)uracil <=> 5-Amino-6-(1-D-ribitylamino)uracil. Reaction R07280. No gene is listed for this step.
(5) New starting compound: D-Ribulose 5-phosphate <=> L-3,4-Dihydroxybutan-2-one 4-phosphate. D-Ribulose 5-phosphate <=> L-3,4-Dihydroxybutan-2-one 4-phosphate + Formate (R07281, EC 4.1.99.12). Catalysed by 3,4-dihydroxy 2-butanone 4-phosphate synthase / GTP cyclohydrolase II: AEB_P1108.
(6) 5-Amino-6-(1-D-ribitylamino)uracil + L-3,4-Dihydroxybutan-2-one 4-phosphate <=> 6,7-Dimethyl-8-(D-ribityl)lumazine. 5-Amino-6-(1-D-ribitylamino)uracil + L-3,4-Dihydroxybutan-2-one 4-phosphate <=> 6,7-Dimethyl-8-(D-ribityl)lumazine + 2 H2O + Orthophosphate (R04457, EC 2.5.1.78). Catalysed by 6,7-dimethyl-8-ribityllumazine synthase: AEB_P1109.
(7) 6,7-Dimethyl-8-(D-ribityl)lumazine <=> Riboflavin. 2 6,7-Dimethyl-8-(D-ribityl)lumazine <=> Riboflavin + 5-Amino-6-(1-D-ribitylamino)uracil (R00066, EC 2.5.1.9). Catalysed by riboflavin synthase: AEB_P1107.
(8) Riboflavin <=> FMN. ATP + Riboflavin <=> ADP + FMN (R00549, EC 2.7.1.26). Catalysed by riboflavin kinase / FMN adenylyltransferase: AEB_P0505.
(9) FMN <=> FAD. ATP + FMN <=> Diphosphate + FAD (R00161, EC 2.7.7.2). Catalysed by riboflavin kinase / FMN adenylyltransferase: AEB_P0505.

Reaction sequence 15 (genes listed for only part of it):
(1) D-Glyceraldehyde 3-phosphate + Pyruvate <=> 1-Deoxy-D-xylulose 5-phosphate. Pyruvate + D-Glyceraldehyde 3-phosphate <=> 1-Deoxy-D-xylulose 5-phosphate + CO2 (R05636, EC 2.2.1.7). Catalysed by 1-deoxy-D-xylulose-5-phosphate synthase: AEB_P0381.
(2) 1-Deoxy-D-xylulose 5-phosphate <=> 2-C-Methyl-D-erythritol 4-phosphate. 2-C-Methyl-D-erythritol 4-phosphate + NADP+ <=> 1-Deoxy-D-xylulose 5-phosphate + NADPH + H+ (R05688, EC 1.1.1.267). Catalysed by 1-deoxy-D-xylulose-5-phosphate reductoisomerase: AEB_P2765.
(3) 2-C-Methyl-D-erythritol 4-phosphate <=> 4-(Cytidine 5'-diphospho)-2-C-methyl-D-erythritol. 2-C-Methyl-D-erythritol 4-phosphate + CTP <=> 4-(Cytidine 5'-diphospho)-2-C-methyl-D-erythritol + Diphosphate (R05633, EC 2.7.7.60). Catalysed by 2-C-methyl-D-erythritol 4-phosphate cytidylyltransferase / 2-C-methyl-D-erythritol 2,4-cyclodiphosphate synthase: AEB_P2277.
(4) 4-(Cytidine 5'-diphospho)-2-C-methyl-D-erythritol <=> 2-Phospho-4-(cytidine 5'-diphospho)-2-C-methyl-D-erythritol. 4-(Cytidine 5'-diphospho)-2-C-methyl-D-erythritol + ATP <=> 2-Phospho-4-(cytidine 5'-diphospho)-2-C-methyl-D-erythritol + ADP (R05634, EC 2.7.1.148). Catalysed by 4-diphosphocytidyl-2-C-methyl-D-erythritol kinase: AEB_P2091.
(5) 2-Phospho-4-(cytidine 5'-diphospho)-2-C-methyl-D-erythritol <=> 2-C-Methyl-D-erythritol 2,4-cyclodiphosphate. 2-Phospho-4-(cytidine 5'-diphospho)-2-C-methyl-D-erythritol <=> 2-C-Methyl-D-erythritol 2,4-cyclodiphosphate + CMP (R05637, EC 4.6.1.12). Catalysed by 2-C-methyl-D-erythritol 4-phosphate cytidylyltransferase / 2-C-methyl-D-erythritol 2,4-cyclodiphosphate synthase: AEB_P2277.
(6) 2-C-Methyl-D-erythritol 2,4-cyclodiphosphate <=> 1-Hydroxy-2-methyl-2-butenyl 4-diphosphate. 2-C-Methyl-D-erythritol 2,4-cyclodiphosphate + 2 Reduced ferredoxin <=> 1-Hydroxy-2-methyl-2-butenyl 4-diphosphate + H2O + 2 Oxidized ferredoxin (R08689, EC 1.17.7.1). Catalysed by (E)-4-hydroxy-3-methylbut-2-enyl-diphosphate synthase: AEB_P3556. Alternatively: 1-Hydroxy-2-methyl-2-butenyl 4-diphosphate + H2O + Oxidized flavodoxin <=> 2-C-Methyl-D-erythritol 2,4-cyclodiphosphate + Reduced flavodoxin (R10859, EC 1.17.7.3). Catalysed by (E)-4-hydroxy-3-methylbut-2-enyl-diphosphate synthase: AEB_P3556.
(7) 1-Hydroxy-2-methyl-2-butenyl 4-diphosphate <=> Isopentenyl diphosphate. 1-Hydroxy-2-methyl-2-butenyl 4-diphosphate + 2 Reduced ferredoxin + 2 H+ <=> Isopentenyl diphosphate + 2 Oxidized ferredoxin + H2O (R05884, EC 1.17.7.4). Catalysed by 4-hydroxy-3-methylbut-2-en-1-yl diphosphate reductase: AEB_P3294.
(8) Isopentenyl diphosphate <=> Dimethylallyl diphosphate. Reaction R01123. No gene is listed for this step.

Reaction sequence 16 (genes listed for only part of it):
(1) L-Aspartate <=> 4-Phospho-L-aspartate. Reaction R00480 (AEB_P0217, AEB_P3388), as in step 1 of reaction sequence 4.
(2) 4-Phospho-L-aspartate <=> L-Aspartate 4-semialdehyde. Reaction R02291 (AEB_P1563), as in step 2 of reaction sequence 4.
(3) L-Aspartate 4-semialdehyde <=> (2S,4S)-4-Hydroxy-2,3,4,5-tetrahydrodipicolinate. L-Aspartate 4-semialdehyde + Pyruvate <=> (2S,4S)-4-Hydroxy-2,3,4,5-tetrahydrodipicolinate + H2O (R10147, EC 4.3.3.7). Catalysed by 4-hydroxy-tetrahydrodipicolinate synthase: AEB_P1737.
(4) (2S,4S)-4-Hydroxy-2,3,4,5-tetrahydrodipicolinate <=> 2,3,4,5-Tetrahydrodipicolinate. 2,3,4,5-Tetrahydrodipicolinate + NAD+ + H2O <=> (2S,4S)-4-Hydroxy-2,3,4,5-tetrahydrodipicolinate + NADH + H+ (R04198, EC 1.17.1.8). Catalysed by 4-hydroxy-tetrahydrodipicolinate reductase: AEB_P0005. Alternatively: 2,3,4,5-Tetrahydrodipicolinate + NADP+ + H2O <=> (2S,4S)-4-Hydroxy-2,3,4,5-tetrahydrodipicolinate + NADPH + H+ (R04199, EC 1.17.1.8). Catalysed by 4-hydroxy-tetrahydrodipicolinate reductase: AEB_P0005.
(5) 2,3,4,5-Tetrahydrodipicolinate <=> LL-2,6-Diaminoheptanedioate. Reaction R07613. No gene is listed for this step.
(6) LL-2,6-Diaminoheptanedioate <=> meso-2,6-Diaminoheptanedioate (R02735, EC 5.1.1.7). Catalysed by diaminopimelate epimerase: AEB_P2745.
(7) meso-2,6-Diaminoheptanedioate <=> L-Lysine. meso-2,6-Diaminoheptanedioate <=> L-Lysine + CO2 (R00451, EC 4.1.1.20). Catalysed by diaminopimelate decarboxylase: AEB_P1390, AEB_P2102.

Reaction sequence 17 (genes listed for only part of it):
(1) L-Glutamyl-tRNA(Glu) <=> (S)-4-Amino-5-oxopentanoate. Reaction R04109. No gene is listed for this step.
(2) (S)-4-Amino-5-oxopentanoate <=> 5-Aminolevulinate. Reaction R02272 (AEB_P3315), as in step 3 of reaction sequence 13.
(3) 5-Aminolevulinate <=> Porphobilinogen. Reaction R00036 (AEB_P0564), as in step 4 of reaction sequence 13.
(4) Porphobilinogen <=> Hydroxymethylbilane. Reaction R00084 (AEB_P1365), as in step 5 of reaction sequence 13.
(5) Hydroxymethylbilane <=> Uroporphyrinogen III. Reaction R03165 (AEB_P1366), as in step 6 of reaction sequence 13.
(6) Uroporphyrinogen III <=> Precorrin 2. 2 S-Adenosyl-L-methionine + Uroporphyrinogen III <=> 2 S-Adenosyl-L-homocysteine + Precorrin 2 (R03194, EC 2.1.1.107). Catalysed by uroporphyrin-III C-methyltransferase / precorrin-2 dehydrogenase / sirohydrochlorin ferrochelatase: AEB_P1391; uroporphyrin-III C-methyltransferase: AEB_P3231.
(7) Precorrin 2 <=> Sirohydrochlorin. Precorrin 2 + NAD+ <=> Sirohydrochlorin + NADH + H+ (R03947, EC 1.3.1.76). Catalysed by uroporphyrin-III C-methyltransferase / precorrin-2 dehydrogenase / sirohydrochlorin ferrochelatase: AEB_P1391.
(8) Sirohydrochlorin <=> Siroheme. Siroheme + 2 H+ <=> Fe2+ + Sirohydrochlorin (R02864, EC 4.99.1.4). Catalysed by uroporphyrin-III C-methyltransferase / precorrin-2 dehydrogenase / sirohydrochlorin ferrochelatase: AEB_P1391.

Reaction sequence 18 (genes listed for only part of it):
(1) Chorismate <=> 4-Hydroxybenzoate. Reaction R01302. No gene is listed for this step.
(2) 4-Hydroxybenzoate + all-trans-Polyprenyl diphosphate <=> 4-Hydroxy-3-polyprenylbenzoate. all-trans-Polyprenyl diphosphate + 4-Hydroxybenzoate <=> 4-Hydroxy-3-polyprenylbenzoate + Diphosphate (R05000, EC 2.5.1.39). Catalysed by 4-hydroxybenzoate polyprenyltransferase: AEB_P1433.
(3) 4-Hydroxy-3-polyprenylbenzoate <=> 2-Polyprenylphenol. Reaction R04985. No gene is listed for this step.
(4) 2-Polyprenylphenol <=> 2-Polyprenyl-6-hydroxyphenol. Reaction R08768. No gene is listed for this step.

This pathway is Biosynthesis of secondary metabolites - Altererythrobacter sp. B11.
KEGG pathway alb01110
Class: Pathway map
